AGORA2 Acinetobacter baumannii NIPH 410, a genome-scale metabolic model of Acinetobacter baumannii NIPH 410: subsystems with one or two reactions

Polycyclic aromatic hydrocarbon degradation
1. Salicylate hydroxylase (EC 1.14.13.1)
   1-Hydroxy-2-naphthoate + 2 proton + Nicotinamide adenine dinucleotide - reduced + O2 => 1,2-Naphthalenediol + Carbon dioxide + Water + Nicotinamide adenine dinucleotide  (cytosol)
   Genes: F910_RS05455 or F910_RS06190
2. salicylate,NADH:oxygen oxidoreductase (1-hydroxylating, decarboxylating), EC 1.14.13.1
   proton + Nicotinamide adenine dinucleotide - reduced + O2 + Salicylic acid, o-Hydroxybenzoic acid => Catechol + Carbon dioxide + Water + Nicotinamide adenine dinucleotide  (cytosol)
   Genes: F910_RS05455 or F910_RS06190

Carbon fixation pathways in prokaryotes
1. 3-Hydroxypropionyl-CoA hydro-lyase
   3-hydroxypropanoyl-CoA(4-) <=> Water + acryloyl-CoA(4-)  (cytosol)
   Genes: F910_RS21190 or F910_RS17270 or F910_RS23615 or F910_RS10275 or F910_RS19660 or F910_RS22615

Aminobenzoate degradation
1. 4-Nitrophenyl phosphate phosphohydrolase, EC 3.1.3.1, 3.1.3.2, 3.1.3.41
   4-nitrophenyl phosphate(2-) + Water => proton + hydrogenphosphate + 4-Hydroxynitrobenzene, p-Nitrophenol  (cytosol)
   Genes: F910_RS05110 or F910_RS21835

Phosphonate and phosphinate metabolism
1. 2 aminoethylphosphonate pyruvate transaminase, EC 2.6.1.37
   (2-Aminoethyl)phosphonate + Pyruvate => L-alanine + Phosphonoacetaldehyde  (cytosol)
   Genes: F910_RS17300

Nucleotide sugar metabolism
1. Glucose-1-Phosphate Thymidylyltransferase, EC 2.7.7.24
   dTTP + D-Glucose 1-phosphate + proton => dTDP-glucose(2-) + Diphosphate  (cytosol)
2. DTDPglucose 4, 6-Dehydratase, EC 4.2.1.46
   dTDP-glucose(2-) => dTDP-4-dehydro-6-deoxy-alpha-D-glucose(2-) + Water  (cytosol)

Galactose metabolism
1. UTP-Glucose-1-Phosphate Uridylyltransferase, EC 2.7.7.9
   D-Glucose 1-phosphate + proton + UTP <=> Diphosphate + UDPglucose  (cytosol)
   Genes: F910_RS23820
2. UDPglucose 4-Epimerase, EC 5.1.3.2
   UDPglucose <=> UDP-D-galactose(2-)  (cytosol)
   Genes: F910_RS13845 or F910_RS23805

tRNA Charging
1. glutamyl-tRNA reductase, EC 1.2.1.70
   L-Glutamyl-tRNA(Glu) + proton + Nicotinamide adenine dinucleotide phosphate - reduced => L-Glutamate 1-semialdehyde + Nicotinamide adenine dinucleotide phosphate + tRNA (Glu)  (cytosol)
   Genes: F910_RS20190
2. Glutamyl-tRNA synthetase, EC 6.1.1.17
   ATP + L-glutamate + tRNA (Glu) => AMP + L-Glutamyl-tRNA(Glu) + Diphosphate  (cytosol)
   Genes: F910_RS07015

Miscellaneous
1. Carboxylic Acid Dissociation, EC 4.2.1.1
   Carbon dioxide + Water <=> proton + Bicarbonate  (cytosol)
   Genes: F910_RS06920 or F910_RS19425

Biosynthesis of siderophore group nonribosomal peptides
1. isochorismatase, EC 3.3.2.1
   Water + Isochorismate => 2,3-Dihydro-2,3-dihydroxybenzoate + Pyruvate  (cytosol)
   Genes: F910_RS06440

Transport, extracellular
1. Indole-3-pyruvate decarboxylase, EC 4.1.1.43, 4.1.1.74
   proton + Indolepyruvate <=> Carbon dioxide + indol-3-ylacetaldehyde  (cytosol)
   Genes: F910_RS10775

Aminophosphonate metabolism
1. phosphonoacetaldehyde hydrolase, EC 3.11.1.1
   Water + Phosphonoacetaldehyde => Acetaldehyde + hydrogenphosphate  (cytosol)
   Genes: F910_RS17295

Oxidative phosphorylation
1. Inorganic Diphosphatase, EC 3.6.1.1
   Water + Diphosphate => proton + 2 hydrogenphosphate  (cytosol)
   Genes: F910_RS23070 or F910_RS23145

Starch and sucrose metabolism
1. alpha,alpha-trehalose-phosphate synthase (UDP-forming), EC 2.4.1.15
   D-Glucose 6-phosphate + UDPglucose => proton + alpha,alpha-Trehalose 6-phosphate + UDP  (cytosol)
   Genes: F910_RS20360
2. trehalose-phosphatase, EC 3.1.3.12
   Water + alpha,alpha-Trehalose 6-phosphate => hydrogenphosphate + Trehalose  (cytosol)
   Genes: F910_RS20355